Arginine and proline metabolism in Pseudomonas aeruginosa PAO1
Subsystem of paer (cdanielmachado/carveme), a genome-scale metabolic model of Pseudomonas aeruginosa PAO1. It holds 42 reactions and 49 genes.
The model file names no subsystems; reactions are grouped by the subsystem or pathway that their identifiers have in BiGG, VMH, KEGG or MetaCyc, so a group may be only a fragment of its pathway.

1. Acetylornithine deacetylase, EC 3.5.1.16
   N2-Acetyl-L-ornithine + H2O -> Acetate + Ornithine  (cytosol)
   Genes: argE or PA5390

2. Ornithine carbamoyltransferase, EC 2.1.3.3
   Carbamoyl phosphate + Ornithine <-> L-Citrulline + H+ + Phosphate  (cytosol)
   Genes: argF or arcB

3. Argininosuccinate synthase, EC 6.3.4.5
   L-Aspartate + ATP + L-Citrulline -> AMP + N(omega)-(L-Arginino)succinate + H+ + Diphosphate  (cytosol)
   Genes: argG

4. Argininosuccinate lyase, EC 4.3.2.1
   N(omega)-(L-Arginino)succinate <-> L-Arginine + Fumarate  (cytosol)
   Genes: argH

5. Arginine decarboxylase, EC 4.1.1.19
   L-Arginine + H+ -> Agmatine + CO2  (cytosol)
   Genes: ldcA or speA

6. L Arginine pyruvate transaminase, EC 2.6.1.84
   L-Arginine + Pyruvate <-> L-Alanine + 2-Oxoarginine  (cytosol)
   Genes: aruH

7. Oxoarginine decarboxylase, EC 4.1.1.75
   H+ + 2-Oxoarginine -> CO2 + 4-Guanidinobutanal  (cytosol)
   Genes: PA1417

8. 4 Guanidinobutanoate, EC 1.2.1.54
   H2O + NAD+ + 4-Guanidinobutanal -> 2 H+ + NADH + 4 Guanidinobutanoate  (cytosol)
   Genes: PA5312

9. 4-Guanidinobutanoate amidinohydrolase, EC 3.5.3.7
   H2O + 4 Guanidinobutanoate -> 4-Aminobutanoate + Urea  (cytosol)
   Genes: gbuA

10. 4-aminobutyrate transaminase, EC 2.6.1.19
   4-Aminobutanoate + 2-Oxoglutarate -> L-Glutamate + Succinic semialdehyde  (cytosol)
   Genes: PA0266

11. N-acetylglutamate synthase, EC 2.3.1.1
   Acetyl-CoA + L-Glutamate -> N-Acetyl-L-glutamate + CoA + H+  (cytosol)
   Genes: PA1943 or argJ or argA

12. Acetylglutamate kinase, EC 2.7.2.8
   N-Acetyl-L-glutamate + ATP -> N-Acetyl-L-glutamyl 5-phosphate + ADP  (cytosol)
   Genes: argB

13. N-acetyl-g-glutamyl-phosphate reductase, EC 1.2.1.38
   N-Acetyl-L-glutamate 5-semialdehyde + NADP+ + Phosphate <-> N-Acetyl-L-glutamyl 5-phosphate + H+ + NADPH  (cytosol)
   Genes: argC

14. Acetylornithine transaminase, EC 2.6.1.11
   N2-Acetyl-L-ornithine + 2-Oxoglutarate <-> N-Acetyl-L-glutamate 5-semialdehyde + L-Glutamate  (cytosol)
   Genes: PA0530 or aruC

15. N-acetylornithine deacetylase
   N-Acetyl-L-glutamate 5-semialdehyde + H2O -> Acetate + L-Glutamate 5-semialdehyde  (cytosol)
   Genes: PA5390

16. L-glutamate 5-semialdehyde dehydratase (spontaneous)
   L-Glutamate 5-semialdehyde -> 1-Pyrroline-5-carboxylate + H+ + H2O  (cytosol)
   Genes: none (spontaneous)

17. 1-pyrroline-5-carboxylate dehydrogenase, EC 1.5.1.12
   1-Pyrroline-5-carboxylate + 2 H2O + NAD+ -> L-Glutamate + H+ + NADH  (cytosol)
   Genes: putA

18. Glutamate 5-kinase, EC 2.7.2.11
   ATP + L-Glutamate -> ADP + L-Glutamate 5-phosphate  (cytosol)
   Genes: proB

19. Glutamate-5-semialdehyde dehydrogenase, EC 1.2.1.41
   L-Glutamate 5-phosphate + H+ + NADPH -> L-Glutamate 5-semialdehyde + NADP+ + Phosphate  (cytosol)
   Genes: proA

20. 2-keto-4-methylthiobutyrate transamination, EC 2.6.1.5, 2.6.1.57
   L-Glutamate + 2-keto-4-methylthiobutyrate -> 2-Oxoglutarate + L-Methionine  (cytosol)
   Genes: phhC or PA3139

21. Ornithine transaminase, EC 2.6.1.13
   2-Oxoglutarate + Ornithine -> L-Glutamate + L-Glutamate 5-semialdehyde  (cytosol)
   Genes: PA0530

22. Putrescine Transaminase, EC 2.6.1.82
   2-Oxoglutarate + Putrescine -> 4-Aminobutanal + L-Glutamate  (cytosol)

23. Aminobutyraldehyde dehydrogenase, EC 1.2.1.3
   4-Aminobutanal + H2O + NAD+ -> 4-Aminobutanoate + 2 H+ + NADH  (cytosol)
   Genes: PA3504 or PA4899

24. Succinylornithine transaminase, EC 2.6.1.81
   2-Oxoglutarate + N2-Succinyl-L-ornithine -> L-Glutamate + N2-Succinyl-L-glutamate 5-semialdehyde  (cytosol)
   Genes: PA0530 or aruC

25. Succinylglutamic semialdehyde dehydrogenase, EC 1.2.1.71
   H2O + NAD+ + N2-Succinyl-L-glutamate 5-semialdehyde -> 2 H+ + NADH + N2-Succinyl-L-glutamate  (cytosol)
   Genes: aruD

26. Succinylglutamate desuccinylase, EC 3.5.1.96
   H2O + N2-Succinyl-L-glutamate -> L-Glutamate + Succinate  (cytosol)
   Genes: aruE

27. Pyrroline-5-carboxylate reductase, EC 1.5.1.2
   1-Pyrroline-5-carboxylate + 2 H+ + NADPH -> NADP+ + L-Proline  (cytosol)
   Genes: proC

28. Proline dehydrogenase, EC 1.5.99.8
   FAD + L-Proline -> 1-Pyrroline-5-carboxylate + FADH2 + H+  (cytosol)
   Genes: putA

29. Succinate-semialdehyde dehydrogenase (NAD), EC 1.2.1.24
   H2O + NAD+ + Succinic semialdehyde -> 2 H+ + NADH + Succinate  (cytosol)
   Genes: gabD or PA3312 or PA3504

30. Succinate-semialdehyde dehydrogenase (NADP), EC 1.2.1.79
   H2O + NADP+ + Succinic semialdehyde -> 2 H+ + NADPH + Succinate  (cytosol)
   Genes: gabD or PA3504

31. Arginine succinyltransferase, EC 2.3.1.109
   L-Arginine + Succinyl-CoA -> CoA + H+ + N2-Succinyl-L-arginine  (cytosol)
   Genes: aruF and aruG

32. Succinylarginine dihydrolase, EC 3.5.3.23
   2 H+ + 2 H2O + N2-Succinyl-L-arginine -> CO2 + 2 Ammonium + N2-Succinyl-L-ornithine  (cytosol)
   Genes: aruB

33. Ornithine cyclodeaminase, EC 4.3.1.12
   Ornithine -> Ammonium + L-Proline  (cytosol)
   Genes: dauB or PA4908

34. Ornithine Decarboxylase, EC 4.1.1.17
   H+ + Ornithine -> CO2 + Putrescine  (cytosol)
   Genes: speC

35. Spermidine synthase, EC 2.5.1.16
   S-Adenosylmethioninamine + Putrescine -> 5-Methylthioadenosine + H+ + Spermidine  (cytosol)
   Genes: speE

36. 5  methylthioadenosine phosphorylase, EC 2.4.2.28
   5-Methylthioadenosine + Phosphate -> Adenine + 5-Methylthio-5-deoxy-D-ribose 1-phosphate  (cytosol)
   Genes: PA3004

37. 5-methylthioribose-1-phosphate isomerase, EC 5.3.1.23
   5-Methylthio-5-deoxy-D-ribose 1-phosphate <-> 5-Methylthio-5-deoxy-D-ribulose 1-phosphate  (cytosol)
   Genes: PA3169

38. 5-Methylthio-5-deoxy-D-ribulose 1-phosphate dehydratase, EC 4.2.1.109
   5-Methylthio-5-deoxy-D-ribulose 1-phosphate -> H2O + 2,3-diketo-5-methylthio-1-phosphopentane  (cytosol)
   Genes: PA1683

39. 2 3 diketo 5 methylthio 1 phosphopentane degradation reaction
   3 H2O + 2,3-diketo-5-methylthio-1-phosphopentane -> Formate + 6 H+ + Phosphate + 2-keto-4-methylthiobutyrate  (cytosol)
   Genes: masA

40. Adenosylmethionine decarboxylase, EC 4.1.1.50
   S-Adenosyl-L-methionine + H+ -> S-Adenosylmethioninamine + CO2  (cytosol)
   Genes: speD or PA4773

41. Aminopeptidase (pro-gly)
   H2O + L-Prolinylglycine -> Glycine + L-Proline  (cytosol)
   Genes: pepN or pepA

42. Carbamoyl-phosphate synthase (glutamine-hydrolysing), EC 6.3.5.5
   2 ATP + L-Glutamine + H2O + Bicarbonate -> 2 ADP + Carbamoyl phosphate + L-Glutamate + 2 H+ + Phosphate  (cytosol)
   Genes: carB and carA